# Cardiolipin Biosynthesis CL(i-12:0/19:0/i-19:0/21:0) (SMP0710294)

Organism: Rattus norvegicus
Category: Metabolite Pathway / Metabolic
Propagated by homology from SMP0245502

## Summary
Cardiolipin (CL) is an important component of the inner mitochondrial membrane where it constitutes about 20% of the total lipid composition. It is essential for the optimal function of numerous enzymes that are involved in mitochondrial energy metabolism (Wikipedia). Cardiolipin biosynthesis occurs mainly in the mitochondria, but there also exists an alternative synthesis route for CDP-diacylglycerol that takes place in the endoplasmic reticulum. This second route may supplement this pathway. All membrane-localized enzymes are coloured dark green in the image. First, dihydroxyacetone phosphate (or glycerone phosphate) from glycolysis is used by the cytosolic enzyme glycerol-3-phosphate dehydrogenase [NAD(+)] to synthesize sn-glycerol 3-phosphate. Second, the mitochondrial outer membrane enzyme glycerol-3-phosphate acyltransferase esterifies an acyl-group to the sn-1 position of sn-glycerol 3-phosphate to form 1-acyl-sn-glycerol 3-phosphate (lysophosphatidic acid or LPA). Third, the enzyme 1-acyl-sn-glycerol-3-phosphate acyltransferase converts LPA into phosphatidic acid (PA or 1,2-diacyl-sn-glycerol 3-phosphate) by esterifying an acyl-group to the sn-2 position of the glycerol backbone. PA is then transferred to the inner mitochondrial membrane to continue cardiolipin synthesis. Fourth, magnesium-dependent phosphatidate cytidylyltransferase catalyzes the conversion of PA into CDP-diacylglycerol. Fifth, CDP-diacylglycerol--glycerol-3-phosphate 3-phosphatidyltransferase synthesizes phosphatidylglycerophosphate (PGP). Sixth, phosphatidylglycerophosphatase and protein-tyrosine phosphatase dephosphorylates PGP to form phosphatidylglycerol (PG). Last, cardiolipin synthase catalyzes the synthesis of cardiolipin by transferring a phosphatidyl group from a second CDP-diacylglycerol to PG. It requires a divalent metal cation cofactor.

## References
PMID 15057822, PMID 22673903, PMID 15489334, PMID 15632090